AGORA2 Clostridium sp Marseille P299: Lysine metabolism
Organism: Clostridium sp Marseille P299
8 reactions and 7 genes.

1. N-acetyl-L,L-diaminopimelate deacetylase, EC 3.5.1.47
   Water + N6-Acetyl-LL-2,6-diaminoheptanedioate <-> LL-2,6-Diaminoheptanedioate + Acetate  (cytosol)
   Genes: BN4220_RS11885
   MetaNetX MNXR6536

2. L,L-diaminopimelate aminotransferase, EC 2.6.1.83
   LL-2,6-Diaminoheptanedioate + 2-Oxoglutarate <-> L-glutamate + Water + proton + 2,3,4,5-Tetrahydrodipicolinate  (cytosol)
   Genes: BN4220_RS07280
   MetaNetX MNXR33992

3. 2,3,4,5-Tetrahydrodipicolinate:NAD+ oxidoreductase
   Nicotinamide adenine dinucleotide + 2,3,4,5-Tetrahydrodipicolinate <-> 2,3-Dihydrodipicolinate + proton + Nicotinamide adenine dinucleotide - reduced  (cytosol)
   Genes: BN4220_RS08810

4. dihydrodipicolinate reductase (NADPH), EC 1.3.1.26
   2,3-Dihydrodipicolinate + proton + Nicotinamide adenine dinucleotide phosphate - reduced -> Nicotinamide adenine dinucleotide phosphate + 2,3,4,5-Tetrahydrodipicolinate  (cytosol)
   Genes: BN4220_RS08810
   MetaNetX MNXR1556

5. diaminopimelate epimerase, EC 5.1.1.7
   LL-2,6-Diaminoheptanedioate <-> meso-2,6-Diaminoheptanedioate  (cytosol)
   Genes: BN4220_RS07285 or BN4220_RS17470
   MetaNetX MNXR1432

6. diaminopimelate decarboxylase, EC 4.1.1.20
   meso-2,6-Diaminoheptanedioate + proton -> Carbon dioxide + L-lysine  (cytosol)
   Genes: BN4220_RS00335
   MetaNetX MNXR1430

7. dihydrodipicolinate synthase, EC 4.3.3.7
   L-Aspartate 4-semialdehyde + Pyruvate -> 2,3-Dihydrodipicolinate + 2 Water + proton  (cytosol)
   Genes: BN4220_RS08805
   MetaNetX MNXR1557

8. L-2-Amino-6-oxopimelate conversion to 2,3,4,5-Tetrahydrodipicolinate (spontaneous)
   L-2-Amino-6-oxopimelate -> Water + proton + 2,3,4,5-Tetrahydrodipicolinate  (cytosol)
   MetaNetX MNXR15641